One subsystem of UTI89 (PaulineGHG/aucomana), a genome-scale metabolic model of an organism or community that the file does not name: 7 reactions and 12 genes.

1. inorganic pyrophosphatase
   H2O + diphosphate => H+ + 2 phosphate  (cytosol)
   Genes: UTI89_C4831

2. RXN-17956
   S-adenosyl-L-methionine + α-D-ribose-1-(2-N-acetamidomethylphosphonate) 5-phosphate + a reduced unknown two electron carrier => 5-phospho-α-D-ribose 1,2-cyclic phosphate + N-methylacetamide + 5'-deoxyadenosine + L-methionine + H+ + an oxidized unknown electron carrier  (cytosol)
   Genes: (UTI89_C4695) or (UTI89_C4693) or (UTI89_C4691) or (UTI89_C4690) or (UTI89_C4692) or (UTI89_C4694) or (UTI89_C4696)

3. phosphoribosyl 1,2-cyclic phosphodiesterase
   5-phospho-α-D-ribose 1,2-cyclic phosphate + H2O => H+ + α-D-ribose 1,5-bisphosphate  (cytosol)
   Genes: UTI89_C4687

4. ATP:ribose-1,5-bisphosphate phosphotransferase
   α-D-ribose 1,5-bisphosphate + ATP <=> ADP + 5-phospho-α-D-ribose 1-diphosphate  (cytosol)
   Genes: UTI89_C4689

5. adenine phosphoribosyltransferase
   adenine + 5-phospho-α-D-ribose 1-diphosphate => AMP + diphosphate  (cytosol)
   Genes: UTI89_C0496

6. RXN0-7014
   (aminomethyl)phosphonate + acetyl-CoA => (acetamidomethyl)phosphonate + CoA  (cytosol)
   Genes: UTI89_C4688

7. RXN-17954
   (acetamidomethyl)phosphonate + ATP => adenine + α-D-ribose 1-(acetamidomethylphosphonate) 5-triphosphate  (cytosol)
   Genes: (UTI89_C4691) or (UTI89_C4696)

Subsystem: (aminomethyl)phosphonate degradation